pyrimidine deoxyribonucleosides salvage in an organism or community that the file does not name
Subsystem of GCA_010120595.1 (dienerlab/2026_strain_course), a genome-scale metabolic model of an organism or community that the file does not name. It holds 9 reactions and 2 genes.

1. ATP:thymidine 5'-phosphotransferase, EC 2.7.1.145, 2.7.1.21
   ATP + Thymidine => H+ + ADP + dTMP  (cytosol)
   Genes: CP038020_1_1336

2. TMDSf, EC 2.1.1.45
   5-10-Methylenetetrahydrofolate + dUMP + FMNH2 <=> H+ + FMN + Tetrahydrofolate + dTMP  (cytosol)
   Genes: CP038020_1_1101

3. Cytidine aminohydrolase, EC 3.5.4.5
   H2O + H+ + Cytidine => NH3 + Uridine  (cytosol)

4. Deoxycytidine aminohydrolase, EC 3.5.4.5
   H2O + H+ + Deoxycytidine => NH3 + Deoxyuridine  (cytosol)

5. ATP:deoxyuridine 5'-phosphotransferase, EC 2.7.1.145, 2.7.1.21
   ATP + Deoxyuridine => H+ + ADP + dUMP  (cytosol)
   Genes: CP038020_1_1336

6. 5,10-Methylenetetrahydrofolate:dUMP C-methyltransferase, EC 2.1.1.45
   5-10-Methylenetetrahydrofolate + dUMP => Dihydrofolate + dTMP  (cytosol)
   Genes: CP038020_1_1101

7. ATP:deoxynucleoside 5'-phosphotransferase, EC 2.7.1.145, 2.7.1.21
   ATP + Deoxynucleoside <=> ADP + Deoxynucleoside 5'-phosphate  (cytosol)
   Genes: CP038020_1_1336

8. 5'-deoxy-5-fluorocytidine aminohydrolase, EC 3.5.4.5
   H2O + H+ + 5'-Deoxy-5-fluorocytidine => NH3 + Doxifluridine  (cytosol)

9. ATP:5-fluorodeoxyuridine 5'-phosphotransferase, EC 2.7.1.145, 2.7.1.21
   ATP + Floxuridine => ADP + 5-Fluorodeoxyuridine monophosphate  (cytosol)
   Genes: CP038020_1_1336